Quorum sensing - Neisseria meningitidis 053442 (serogroup C)
KEGG pathway nmn02024
Organism: Neisseria meningitidis 053442 (serogroup C) (Prokaryotes > Bacteria > Betaproteobacteria > Neisseria)
Projected from a reference pathway through KEGG orthologs, so not all of it need apply to this organism.
Class: Cellular Processes > Cellular community - prokaryotes

## Interactions and regulation (reference wiring, genes placed by orthology)
NMCC_0232 [luxS] is linked to R-THMF (relation type not given).

## Genes
ribA (NMCC_1137): GTP cyclohydrolase II [K01497; EC 3.5.4.25]
aroG (NMCC_1837): 3-deoxy-7-phosphoheptulonate synthase [K01626; EC 2.5.1.54]
trpE (NMCC_0965): anthranilate synthase component I [K01657; EC 4.1.3.27]
trpG (NMCC_0909): anthranilate synthase component II [K01658; EC 4.1.3.27]
fadD1 (NMCC_1187): long-chain-fatty-acid--CoA ligase [K01897; EC 6.2.1.3]
fadD2 (NMCC_1457): long-chain-fatty-acid--CoA-ligase [K01897; EC 6.2.1.3]
secA (NMCC_1444): preprotein translocase SecA subunit [K03070; EC 7.4.2.8]
secB (NMCC_0437): preprotein translocase subunit SecB [K03071]
secE (NMCC_2019): preprotein translocase subunit SecE [K03073]
secG (NMCC_0333): preprotein translocase subunit SecG [K03075]
secY (NMCC_1988): preprotein translocase subunit SecY [K03076]
ffh (NMCC_1850): signal recognition particle protein [K03106; EC 3.6.5.4]
NMCC_0046: fused signal recognition particle receptor [K03110]
NMCC_0552: preprotein translocase subunit YajC [K03210]
NMCC_0313: YidC/Oxa1 family membrane protein insertase [K03217]
hfq (NMCC_0712): host factor-I protein [K03666]
NMCC_0232: S-ribosylhomocysteine lyase [K07173; EC 4.4.1.21]
NMCC_1176: Fur family transcriptional regulator, zinc uptake regulator [K09823]
ribD (NMCC_0411): diaminohydroxyphosphoribosylaminopyrimidine deaminase/phosphoribosylamino)uracil reductase [K11752; EC 3.5.4.26, 1.1.1.193]
mtrE (NMCC_1626): outer membrane protein, multidrug efflux system [K18139]
